A KEGG organism pathway
Organism: Achromobacter xylosoxidans NCTC10807 (Prokaryotes > Bacteria > Betaproteobacteria > Achromobacter)
The steps and any description are KEGG's general ones. This genome's genes are matched to them by orthology.

Reactions:
2-Hydroxy-5-methyl-cis,cis-muconic semialdehyde => 2-Hydroxy-5-methyl-cis,cis-muconate. 2-Hydroxy-5-methyl-cis,cis-muconic semialdehyde + NAD+ + H2O <=> 2-Hydroxy-5-methyl-cis,cis-muconate + NADH + H+ (R05353, EC 1.2.1.85). Catalysed by aminomuconate-semialdehyde/2-hydroxymuconate-6-semialdehyde dehydrogenase: amnC (ERS451415_05308).
2-Hydroxy-5-methyl-cis,cis-muconate <=> 2-Oxo-5-methyl-cis-muconate (R05389, EC 5.3.2.6). Catalysed by 4-oxalocrotonate tautomerase: ERS451415_01684, xylH_2 (ERS451415_04679).

The pathway described above: Xylene degradation - Achromobacter xylosoxidans NCTC10807
KEGG pathway axx00622
Class: Metabolism > Xenobiotics biodegradation and metabolism
